# Biosynthesis of cofactors - Borreliella burgdorferi N40
KEGG pathway bbn01240
Organism: Borreliella burgdorferi N40 (Prokaryotes > Bacteria > Spirochaetota > Borreliella)
Genes are placed on KEGG's reference pathway by orthology. The organism may not use every step.
Class: Pathway map

[Pyrimidine ribonucleotide biosynthesis, UMP => UDP/UTP,CDP/CTP (module M00052, complete in this genome)]
1) UMP <=> UDP. ATP + UMP <=> ADP + UDP (R00158, EC 2.7.4.22). Catalysed by uridylate kinase: BbuN40_0571.
2) UDP <=> UTP. ATP + UDP <=> ADP + UTP (R00156, EC 2.7.4.6). Catalysed by nucleoside-diphosphate kinase: BbuN40_0463.
3) UTP => CTP. ATP + UTP + Ammonia <=> ADP + Orthophosphate + CTP (R00571, EC 6.3.4.2). Catalysed by CTP synthase: pyrG (BbuN40_0575). Alternatively: ATP + UTP + L-Glutamine + H2O <=> ADP + Orthophosphate + CTP + L-Glutamate (R00573, EC 6.3.4.2). Catalysed by CTP synthase: pyrG.
4) CTP <=> CDP. ATP + CDP <=> ADP + CTP (R00570, EC 2.7.4.6). Catalysed by nucleoside-diphosphate kinase: BbuN40_0463.

[Coenzyme A biosynthesis, pantothenate => CoA (module M00120, complete in this genome)]
1) Pantothenate => D-4'-Phosphopantothenate. ATP + Pantothenate <=> ADP + D-4'-Phosphopantothenate (R03018, EC 2.7.1.33). Catalysed by type III pantothenate kinase: BbuN40_0527.
2) D-4'-Phosphopantothenate => (R)-4'-Phosphopantothenoyl-L-cysteine. CTP + D-4'-Phosphopantothenate + L-Cysteine <=> CMP + Diphosphate + (R)-4'-Phosphopantothenoyl-L-cysteine (R04231, EC 6.3.2.5). Catalysed by phosphopantothenoylcysteine decarboxylase / phosphopantothenate---cysteine ligase: coaBC (BbuN40_0812).
3) (R)-4'-Phosphopantothenoyl-L-cysteine => Pantetheine 4'-phosphate. (R)-4'-Phosphopantothenoyl-L-cysteine <=> Pantetheine 4'-phosphate + CO2 (R03269, EC 4.1.1.36). Catalysed by phosphopantothenoylcysteine decarboxylase / phosphopantothenate---cysteine ligase: coaBC.
4) Pantetheine 4'-phosphate => Dephospho-CoA. ATP + Pantetheine 4'-phosphate <=> Diphosphate + Dephospho-CoA (R03035, EC 2.7.7.3). Catalysed by pantetheine-phosphate adenylyltransferase: coaD (BbuN40_0702).
5) Dephospho-CoA => CoA. ATP + Dephospho-CoA <=> ADP + CoA (R00130, EC 2.7.1.24). Catalysed by dephospho-CoA kinase: coaE (BbuN40_0547).

[C1-unit interconversion, prokaryotes (module M00140, partly present)]
1) Tetrahydrofolate => 5,10-Methylenetetrahydrofolate. 5,10-Methylenetetrahydrofolate + Glycine + H2O <=> Tetrahydrofolate + L-Serine (R00945, EC 2.1.2.1). Catalysed by glycine hydroxymethyltransferase: glyA (BbuN40_0601).
2) 5,10-Methylenetetrahydrofolate <=> 5,10-Methenyltetrahydrofolate. 5,10-Methylenetetrahydrofolate + NADP+ <=> 5,10-Methenyltetrahydrofolate + NADPH (R01220, EC 1.5.1.5). Catalysed by methylenetetrahydrofolate dehydrogenase (NADP+) / methenyltetrahydrofolate cyclohydrolase: BbuN40_0026.
3) 5,10-Methenyltetrahydrofolate <=> 10-Formyltetrahydrofolate. 5,10-Methenyltetrahydrofolate + H2O <=> 10-Formyltetrahydrofolate + H+ (R01655, EC 3.5.4.9). Catalysed by methylenetetrahydrofolate dehydrogenase (NADP+) / methenyltetrahydrofolate cyclohydrolase: BbuN40_0026.
4) 10-Formyltetrahydrofolate => Tetrahydrofolate. Reaction R00943. No gene is listed for this step.

[Adenine ribonucleotide biosynthesis, IMP => ADP,ATP (module M00049, partly present)]
1) IMP => N6-(1,2-Dicarboxyethyl)-AMP. Reaction R01135. No gene is listed for this step.
2) N6-(1,2-Dicarboxyethyl)-AMP => AMP. Reaction R01083. No gene is listed for this step.
3) AMP => ADP. ATP + AMP <=> 2 ADP (R00127, EC 2.7.4.3). Catalysed by adenylate kinase: BbuN40_0417.
4) ADP => ATP. ATP + NDP <=> ADP + Nucleoside triphosphate (R00331, EC 2.7.4.6). Catalysed by nucleoside-diphosphate kinase: BbuN40_0463.

[Further reactions]
* L-Glutamate => L-Glutamyl-tRNA(Glu). tRNA(Glu) + L-Glutamate + ATP <=> L-Glutamyl-tRNA(Glu) + Diphosphate + AMP (R05578, EC 6.1.1.17). Catalysed by glutamyl-tRNA synthetase: gltX (BbuN40_0372).
* Nicotinate D-ribonucleotide => Deamino-NAD+. ATP + Nicotinate D-ribonucleotide <=> Diphosphate + Deamino-NAD+ (R03005, EC 2.7.7.18). Catalysed by nicotinate-nucleotide adenylyltransferase: nadD (BbuN40_0782).
* Deamino-NAD+ => NAD+. ATP + Deamino-NAD+ + L-Glutamine + H2O <=> AMP + Diphosphate + NAD+ + L-Glutamate (R00257, EC 6.3.5.1). Catalysed by NAD+ synthase (glutamine-hydrolysing): nadE (BbuN40_0522).
* D-Fructose 6-phosphate => D-Mannose 6-phosphate. D-Mannose 6-phosphate <=> D-Fructose 6-phosphate (R00772, EC 5.3.1.8). Catalysed by mannose-6-phosphate isomerase: manA (BbuN40_0407).
* D-Glucose 1-phosphate => UDP-glucose. UTP + D-Glucose 1-phosphate <=> Diphosphate + UDP-glucose (R00289, EC 2.7.7.9). Catalysed by UTP--glucose-1-phosphate uridylyltransferase: galU (BbuN40_0207).
* NAD+ => NADP+. ATP + NAD+ <=> ADP + NADP+ (R00104, EC 2.7.1.23). Catalysed by NAD+ kinase: BbuN40_0311.
* UDP-glucuronate <=> UDP-D-galacturonate (R01385, EC 5.1.3.6). Catalysed by UDP-glucuronate 4-epimerase: BbuN40_0444.
* Pyridoxal <=> Pyridoxal phosphate. ATP + Pyridoxal <=> ADP + Pyridoxal phosphate (R00174, EC 2.7.1.35). Catalysed by pyridoxine kinase: BbuN40_0768.
* L-Methionine => S-Adenosyl-L-methionine. Orthophosphate + Diphosphate + S-Adenosyl-L-methionine <=> ATP + L-Methionine + H2O (R00177, EC 2.5.1.6). Catalysed by S-adenosylmethionine synthetase: metK (BbuN40_0376).
* Nicotinamide => Nicotinate. Nicotinamide + H2O <=> Nicotinate + Ammonia (R01268, EC 3.5.1.19). Catalysed by nicotinamidase/pyrazinamidase: BbuN40_E11.
* Nicotinate => Nicotinate D-ribonucleotide. Nicotinate D-ribonucleotide + Diphosphate + ADP + Orthophosphate <=> Nicotinate + 5-Phospho-alpha-D-ribose 1-diphosphate + ATP + H2O + H+ (R01724, EC 6.3.4.21). Catalysed by nicotinate phosphoribosyltransferase: pncB (BbuN40_0635).
* Pyridoxine <=> Pyridoxine phosphate. ATP + Pyridoxine <=> ADP + Pyridoxine phosphate (R01909, EC 2.7.1.35). Catalysed by pyridoxine kinase: BbuN40_0768.

[Modules complete in this genome]
* Pyrimidine ribonucleotide biosynthesis, UMP => UDP/UTP,CDP/CTP (M00052)
* Coenzyme A biosynthesis, pantothenate => CoA (M00120)
